Path2Models BMID000000142625: Glucosinolate biosynthesis
Organism: Staphylococcus aureus (strain TW20 / 0582)
3 reactions and 1 gene.
The model assigns no subsystems; reactions are grouped by the KEGG pathway of their KEGG reaction, so a group may be only a fragment of its pathway. Arrows are two-way because the pipeline did not curate directions.

- 3-methyl-2-oxobutanoate + L-glutamate <-> L-valine zwitterion + 2-oxoglutarate in the intracellular. L-Valine:2-oxoglutarate aminotransferase (EC 2.6.1.42, 2.6.1.6), encoded by SATW20_06240.
- 2-oxoglutarate + L-isoleucine zwitterion <-> (S)-3-methyl-2-oxovalerate + L-glutamate in the intracellular. L-Isoleucine:2-oxoglutarate aminotransferase (EC 2.6.1.42, 2.6.1.67), encoded by SATW20_06240.
- 4-methyl-2-oxopentanoate + L-glutamate <-> L-leucine zwitterion + 2-oxoglutarate in the intracellular. L-Leucine:2-oxoglutarate aminotransferase (EC 2.6.1.42, 2.6.1.6, 2.6.1.67), encoded by SATW20_06240.